Glutathione metabolism in Lactobacillus crispatus
Subsystem of Lactobacillus crispatus EM-LC1 (Tjmoutinho/Lactobacillus), a genome-scale metabolic model of Lactobacillus crispatus. It holds 3 reactions and 4 genes.
The model file names no subsystems; reactions are grouped by the subsystem or pathway that their identifiers have in BiGG, VMH, KEGG or MetaCyc, so a group may be only a fragment of its pathway.

1. L-cysteinylglycine dipeptidase, EC 3.4.11.1, 3.4.11.2, 3.4.11.23
   H2O + Cys-Gly <-> Glycine + L-Cysteine  (cytosol)
   Genes: 1328863_._3_._peg_._631 or 1328863_._3_._peg_._1662

2. glutathione gamma-glutamylaminopeptidase, EC 2.3.2.2, 3.4.19.13
   L-Glutamate + Cys-Gly -> H2O + GSH  (cytosol)

3. Thiosulfate:thiol sulfurtransferase, EC 2.8.1.3
   2 GSH + H2S2O3 <-> H+ + Sulfite + Oxidized glutathione + H2S  (cytosol)
   Genes: 1328863_._3_._peg_._404 or 1328863_._3_._peg_._66